Sulfur metabolism in Pseudomonas putida KT2440
Subsystem of m9-EX_cit_e:7.44Context_Model (extrevaro/e-merlin), a genome-scale metabolic model of Pseudomonas putida KT2440. It holds 4 reactions and 7 genes.
The model file names no subsystems; reactions are grouped by the subsystem or pathway that their identifiers have in BiGG, VMH, KEGG or MetaCyc, so a group may be only a fragment of its pathway.

1. Adenosine 5'-phosphosulfate reductase; (APSR), EC 1.8.4.10
   Adenosine 5'-phosphosulfate + Reduced thioredoxin → AMP C10H12N5O7P + 2 H+ + Sulfite + Oxidized thioredoxin  (cytosol)
   Genes: (PP_0510 and PP_2328) or (PP_2328 and PP_5069) or (PP_2328 and PP_5215)

2. Adenosine 5  phosphosulfate reductase (APSR2)
   Adenosine 5'-phosphosulfate + Glutaredoxin (reduced) → AMP C10H12N5O7P + Glutaredoxin (oxidized) + 2 H+ + Sulfite  (cytosol)
   Genes: (PP_2328 and PP_2958) or (PP_2328 and PP_5054)

3. FMNH2 dependent monooxygenase  pentanesulfonate (FDMO5)
   Reduced FMN + O2 + Pentanesulfonate → FMN C17H19N4O9P + H2O + H+ + Pentanal + Sulfite  (cytosol)
   Genes: PP_0238

4. FMNH2 dependent monooxygenase (FDMOtau)
   Reduced FMN + O2 + Taurine C2H7NO3S → Aminoacetaldehyde + FMN C17H19N4O9P + H2O + H+ + Sulfite  (cytosol)
   Genes: PP_0238